A KEGG organism pathway
Organism: Serratia sp. NGAS9 (Prokaryotes > Bacteria > Enterobacteria > Serratia)
Genes are placed on KEGG's reference pathway by orthology. The organism may not use every step.
Only part of this genome's gene assignments is listed here.

## Reaction sequence 1 (genes listed for only part of it)
1. GTP => Formamidopyrimidine nucleoside triphosphate. GTP + H2O <=> Formamidopyrimidine nucleoside triphosphate (R00428, EC 3.5.4.16). Catalysed by GTP cyclohydrolase IA: folE (GUC32_07360).
2. Formamidopyrimidine nucleoside triphosphate => 2,5-Diaminopyrimidine nucleoside triphosphate. Formamidopyrimidine nucleoside triphosphate + H2O <=> 2,5-Diaminopyrimidine nucleoside triphosphate + Formate (R05046, EC 3.5.4.16). Catalysed by GTP cyclohydrolase IA: folE.
3. 2,5-Diaminopyrimidine nucleoside triphosphate <=> 2,5-Diamino-6-(5'-triphosphoryl-3',4'-trihydroxy-2'-oxopentyl)-amino-4-oxopyrimidine (R05048, EC 3.5.4.16). Catalysed by GTP cyclohydrolase IA: folE.
4. 2,5-Diamino-6-(5'-triphosphoryl-3',4'-trihydroxy-2'-oxopentyl)-amino-4-oxopyrimidine => 7,8-Dihydroneopterin 3'-triphosphate. 7,8-Dihydroneopterin 3'-triphosphate + H2O <=> 2,5-Diamino-6-(5'-triphosphoryl-3',4'-trihydroxy-2'-oxopentyl)-amino-4-oxopyrimidine (R04639, EC 3.5.4.16). Catalysed by GTP cyclohydrolase IA: folE.
5. 7,8-Dihydroneopterin 3'-triphosphate => Dihydroneopterin phosphate. 7,8-Dihydroneopterin 3'-triphosphate + H2O <=> Dihydroneopterin phosphate + Diphosphate (R04638, EC 3.6.1.67). Catalysed by dihydroneopterin triphosphate diphosphatase: nudB (GUC32_13735).
6. Dihydroneopterin phosphate => 7,8-Dihydroneopterin. Reaction R04621.
7. 7,8-Dihydroneopterin => 6-(Hydroxymethyl)-7,8-dihydropterin. 7,8-Dihydroneopterin <=> Glycolaldehyde + 6-(Hydroxymethyl)-7,8-dihydropterin (R03504, EC 4.1.2.25). Catalysed by 7,8-dihydroneopterin aldolase/epimerase/oxygenase: folB (GUC32_21140).
8. 6-(Hydroxymethyl)-7,8-dihydropterin => 6-Hydroxymethyl-7,8-dihydropterin diphosphate. ATP + 6-(Hydroxymethyl)-7,8-dihydropterin <=> AMP + 6-Hydroxymethyl-7,8-dihydropterin diphosphate (R03503, EC 2.7.6.3). Catalysed by 2-amino-4-hydroxy-6-hydroxymethyldihydropteridine diphosphokinase: folK (GUC32_20520).
9. From the product of step 7: 6-(Hydroxymethyl)-7,8-dihydropterin => Dihydropteroate. 6-(Hydroxymethyl)-7,8-dihydropterin + 4-Aminobenzoate <=> Dihydropteroate + H2O (R03066, EC 2.5.1.15). Catalysed by dihydropteroate synthase: folP (GUC32_02050).
10. From the product of step 8: 6-Hydroxymethyl-7,8-dihydropterin diphosphate => Dihydropteroate. 6-Hydroxymethyl-7,8-dihydropterin diphosphate + 4-Aminobenzoate <=> Diphosphate + Dihydropteroate (R03067, EC 2.5.1.15). Catalysed by dihydropteroate synthase: folP.
11. Dihydropteroate => Dihydrofolate. ATP + Dihydropteroate + L-Glutamate <=> ADP + Orthophosphate + Dihydrofolate (R02237, EC 6.3.2.12, 6.3.2.17). Catalysed by dihydrofolate synthase / folylpolyglutamate synthase: folC (GUC32_17155).
12. Dihydrofolate <=> Tetrahydrofolate. Tetrahydrofolate + NAD+ <=> Dihydrofolate + NADH + H+ (R00936, EC 1.5.1.3). Catalysed by dihydrofolate reductase: folA (GUC32_03250); dihydromonapterin reductase / dihydrofolate reductase: folM (GUC32_12680). Alternatively: Tetrahydrofolate + NADP+ <=> Dihydrofolate + NADPH + H+ (R00939, EC 1.5.1.3). Catalysed by dihydrofolate reductase: folA; dihydromonapterin reductase / dihydrofolate reductase: folM.

## Reaction sequence 2
1. GTP => Formamidopyrimidine nucleoside triphosphate. Reaction R00428 (folE), as in step 1 of reaction sequence 1.
2. Formamidopyrimidine nucleoside triphosphate => 2,5-Diaminopyrimidine nucleoside triphosphate. Reaction R05046 (folE), as in step 2 of reaction sequence 1.
3. 2,5-Diaminopyrimidine nucleoside triphosphate => 2,5-Diamino-6-(5'-triphosphoryl-3',4'-trihydroxy-2'-oxopentyl)-amino-4-oxopyrimidine. Reaction R05048 (folE), as in step 3 of reaction sequence 1.
4. 2,5-Diamino-6-(5'-triphosphoryl-3',4'-trihydroxy-2'-oxopentyl)-amino-4-oxopyrimidine => 7,8-Dihydroneopterin 3'-triphosphate. Reaction R04639 (folE), as in step 4 of reaction sequence 1.
5. 7,8-Dihydroneopterin 3'-triphosphate => 6-Carboxy-5,6,7,8-tetrahydropterin. 7,8-Dihydroneopterin 3'-triphosphate + H2O <=> 6-Carboxy-5,6,7,8-tetrahydropterin + Acetaldehyde + Triphosphate (R09959, EC 4.1.2.50). Catalysed by 6-pyruvoyltetrahydropterin/6-carboxytetrahydropterin synthase: queD (GUC32_03690).
6. 6-Carboxy-5,6,7,8-tetrahydropterin => 7-Carboxy-7-carbaguanine. 6-Carboxy-5,6,7,8-tetrahydropterin <=> 7-Carboxy-7-carbaguanine + Ammonia (R10002, EC 4.3.99.3). Catalysed by 7-carboxy-7-deazaguanine synthase: queE (GUC32_03680).
7. 7-Carboxy-7-carbaguanine => 7-Cyano-7-carbaguanine. 2 ATP + Ammonia + 7-Carboxy-7-carbaguanine <=> 2 AMP + 2 Diphosphate + 7-Cyano-7-carbaguanine (R09978, EC 6.3.4.20). Catalysed by 7-cyano-7-deazaguanine synthase: queC (GUC32_04860).
8. 7-Cyano-7-carbaguanine => 7-Aminomethyl-7-carbaguanine. 7-Aminomethyl-7-carbaguanine + 2 NADP+ <=> 7-Cyano-7-carbaguanine + 2 NADPH + 2 H+ (R07605, EC 1.7.1.13). Catalysed by 7-cyano-7-deazaguanine reductase: queF (GUC32_19505), queF (GUC32_20845).

## Reaction sequence 3 (genes listed for only part of it)
1. GTP => (8S)-3',8-Cyclo-7,8-dihydroguanosine 5'-triphosphate. GTP + S-Adenosyl-L-methionine + Reduced acceptor <=> (8S)-3',8-Cyclo-7,8-dihydroguanosine 5'-triphosphate + 5'-Deoxyadenosine + L-Methionine + Acceptor (R09394, EC 4.1.99.22). Catalysed by GTP 3',8-cyclase: moaA (GUC32_06015).
2. (8S)-3',8-Cyclo-7,8-dihydroguanosine 5'-triphosphate => Precursor Z. (8S)-3',8-Cyclo-7,8-dihydroguanosine 5'-triphosphate + H2O <=> Precursor Z + Diphosphate (R11372, EC 4.6.1.17). Catalysed by cyclic pyranopterin monophosphate synthase: moaC (GUC32_06025).
3. Precursor Z => Molybdopterin. Precursor Z + 2 Thiocarboxy-[sulfur-carrier protein] <=> Molybdopterin + 2 Sulfur-carrier protein (R09395, EC 2.8.1.12). Catalysed by molybdopterin synthase catalytic subunit: moaE (GUC32_06035).
4. Molybdopterin => Adenylated molybdopterin. ATP + Molybdopterin <=> Diphosphate + Adenylated molybdopterin (R09726, EC 2.7.7.75). Catalysed by molybdopterin adenylyltransferase: moaB (GUC32_06020).
5. Adenylated molybdopterin => Molybdoenzyme molybdenum cofactor. Reaction R09735.

## Further reactions
GTP => 2,5-Diamino-6-(5-phospho-D-ribosylamino)pyrimidin-4(3H)-one. GTP + 4 H2O <=> Formate + 2,5-Diamino-6-(5-phospho-D-ribosylamino)pyrimidin-4(3H)-one + 2 Orthophosphate (R00425, EC 3.5.4.25). Catalysed by GTP cyclohydrolase II: ribA (GUC32_13075).
7,8-Dihydroneopterin 3'-triphosphate => 6-Pyruvoyltetrahydropterin. 7,8-Dihydroneopterin 3'-triphosphate <=> 6-Pyruvoyltetrahydropterin + Triphosphate (R04286, EC 4.2.3.12). Catalysed by 6-pyruvoyltetrahydropterin/6-carboxytetrahydropterin synthase: queD.
7,8-Dihydroneopterin 3'-triphosphate <=> 7,8-Dihydromonapterin 3'-triphosphate (R11082, EC 5.1.99.7). Catalysed by D-erythro-7,8-dihydroneopterin triphosphate epimerase: folX (GUC32_17105).
7,8-Dihydroneopterin => 7,8-Dihydroxanthopterin. 7,8-Dihydroneopterin + Oxygen <=> 7,8-Dihydroxanthopterin + Formate + Glycolaldehyde (R11037, EC 1.13.11.81). Catalysed by 7,8-dihydroneopterin aldolase/epimerase/oxygenase: folB.
7,8-Dihydroneopterin <=> 7,8-Dihydromonapterin (R11073, EC 5.1.99.8). Catalysed by 7,8-dihydroneopterin aldolase/epimerase/oxygenase: folB.
7,8-Dihydromonapterin => 5,6,7,8-Tetrahydromonapterin. 5,6,7,8-Tetrahydromonapterin + NADP+ <=> 7,8-Dihydromonapterin + NADPH + H+ (R11019, EC 1.5.1.50). Catalysed by dihydromonapterin reductase / dihydrofolate reductase: folM.
Dihydrofolate <=> Folate. Dihydrofolate + NAD+ <=> Folate + NADH + H+ (R02235, EC 1.5.1.3). Catalysed by dihydrofolate reductase: folA.
Folate => Tetrahydrofolate. Tetrahydrofolate + 2 NAD+ <=> Folate + 2 NADH + 2 H+ (R00937, EC 1.5.1.3). Catalysed by dihydrofolate reductase: folA.
Tetrahydrofolate <=> THF-L-glutamate. ATP + Tetrahydrofolate + L-Glutamate <=> ADP + Orthophosphate + THF-L-glutamate (R00942, EC 6.3.2.17). Catalysed by dihydrofolate synthase / folylpolyglutamate synthase: folC.
Folate => Tetrahydrofolate. Tetrahydrofolate + 2 NADP+ <=> Folate + 2 NADPH + 2 H+ (R00940, EC 1.5.1.3). Catalysed by dihydrofolate reductase: folA.
Dihydrofolate <=> Folate. Dihydrofolate + NADP+ <=> Folate + NADPH + H+ (R02236, EC 1.5.1.3). Catalysed by dihydrofolate reductase: folA.
7,8-Dihydrobiopterin => Tetrahydrobiopterin. Tetrahydrobiopterin + NADP+ <=> 7,8-Dihydrobiopterin + NADPH + H+ (R11765, EC 1.5.1.3). Catalysed by dihydrofolate reductase: folA.
Chorismate => 4-Amino-4-deoxychorismate. Chorismate + L-Glutamine <=> 4-Amino-4-deoxychorismate + L-Glutamate (R01716, EC 2.6.1.85). Catalysed by para-aminobenzoate synthetase component I: pabB (GUC32_13900).
4-Amino-4-deoxychorismate => 4-Aminobenzoate. 4-Amino-4-deoxychorismate <=> 4-Aminobenzoate + Pyruvate (R05553, EC 4.1.3.38). Catalysed by 4-amino-4-deoxychorismate lyase: pabC (GUC32_09295).
THF-polyglutamate <=> THF-polyglutamate. ATP + THF-polyglutamate(n) + L-Glutamate <=> ADP + Orthophosphate + THF-polyglutamate(n+1) (R04241, EC 6.3.2.17). Catalysed by dihydrofolate synthase / folylpolyglutamate synthase: folC.

The pathway described above: Folate biosynthesis - Serratia sp. NGAS9
KEGG pathway sern00790
Class: Metabolism > Metabolism of cofactors and vitamins

## Modules complete in this genome
Tetrahydrofolate biosynthesis, GTP => THF (M00126)
PreQ1 biosynthesis, GTP => 7-Aminomethyl-7-deazaguanine (M00988)
